Biotin metabolism in an organism or community that the file does not name
Subsystem of filled_rev_v2_KBase_model (marichards/methanococcus), a genome-scale metabolic model of an organism or community that the file does not name. It holds 4 reactions and 4 genes.
The model file names no subsystems; reactions are grouped by the subsystem or pathway that their identifiers have in BiGG, VMH, KEGG or MetaCyc, so a group may be only a fragment of its pathway.

1. 6-Carboxyhyxanoate:CoA ligase (AMP-forming), EC 6.2.1.14
   CoA + ATP + H+ + Pimelate → AMP + Pimeloyl-CoA + PPi  (cytosol_0)
   Genes: kb|g.575.peg.1575

2. 6-Carboxyhexanoyl-CoA:L-alanine C-carboxyhexanoyltransferase, EC 2.3.1.47
   L-Alanine + Pimeloyl-CoA + H+ → CoA + 8-Amino-7-oxononanoate + CO2  (cytosol_0)
   Genes: kb|g.575.peg.1574

3. S-Adenosyl-L-methionine:8-amino-7-oxononanoate aminotransferase, EC 2.6.1.62
   S-Adenosyl-L-methionine + 8-Amino-7-oxononanoate ⇌ S-Adenosyl-4-methylthio-2-oxobutanoate + 7-8-Diaminononanoate  (cytosol_0)
   Genes: kb|g.575.peg.865

4. 7,8-Diaminononanoate:carbon-dioxide cyclo-ligase, EC 6.3.3.3
   ATP + 7-8-Diaminononanoate + CO2 → ADP + 3 H+ + Dethiobiotin + Phosphate  (cytosol_0)
   Genes: kb|g.575.peg.1573